SRR9205684.asm1 (Gibbons-Lab/2021_microbiome_course_data): Alanine and Aspartate Metabolism
Organism: an organism or community that the file does not name
9 reactions and 15 genes.
The model file names no subsystems; reactions are grouped by the subsystem or pathway that their identifiers have in BiGG, VMH, KEGG or MetaCyc, so a group may be only a fragment of its pathway.

1. Alanine racemase (ALAR), EC 5.1.1.1
   L-Alanine <-> D-Alanine  (cytosol)
   Genes: k141_131_46 or k141_21_10

2. L-alanine transaminase (ALATA_L), EC 2.6.1.2
   2-Oxoglutarate + L-Alanine <-> L-Glutamate + Pyruvate  (cytosol)
   Genes: k141_66_185 or k141_66_45 or k141_96_7

3. Aspartate transaminase (ASPTA), EC 2.6.1.1
   2-Oxoglutarate + L-Aspartate <-> L-Glutamate + Oxaloacetate  (cytosol)
   Genes: k141_100_91 or k141_66_185 or k141_66_45 or k141_94_76 or k141_96_7

4. L-asparaginase (ASNNpp), EC 3.5.1.1, 3.5.1.38, 3.5.5.4
   L-Asparagine + H2O -> L-Aspartate + Ammonium  (periplasm)
   Genes: k141_20_64 or k141_78_107

5. L-asparaginase (ASNN), EC 3.5.1.1, 3.5.1.38, 3.5.5.4
   L-Asparagine + H2O -> L-Aspartate + Ammonium  (cytosol)
   Genes: k141_152_93 or k141_20_64 or k141_66_33 or k141_78_107

6. Asparagine synthase (glutamine-hydrolysing) (ASNS1), EC 6.3.5.4
   L-Aspartate + ATP + L-Glutamine + H2O -> AMP + L-Asparagine + L-Glutamate + H+ + Diphosphate  (cytosol)
   Genes: k141_152_93 or k141_20_42

7. Asparagine synthetase (ASNS2), EC 6.3.1.1, 6.3.5.4
   L-Aspartate + ATP + Ammonium -> AMP + L-Asparagine + H+ + Diphosphate  (cytosol)
   Genes: k141_20_42 or k141_46_143 or k141_78_107

8. L-aspartate oxidase (ASPO1), EC 1.4.3.16, 1.4.3.2
   L-Aspartate + H2O + O2 -> Hydrogen peroxide + Ammonium + Oxaloacetate  (cytosol)
   Genes: k141_111_92

9. L-aspartase (ASPT), EC 4.3.1.1
   L-Aspartate -> Fumarate + Ammonium  (cytosol)
   Genes: k141_78_105

Genes: k141_131_46, k141_21_10, k141_66_185, k141_66_45, k141_96_7, k141_152_93, k141_20_64, k141_66_33, k141_78_107, k141_20_42, k141_46_143, k141_111_92, k141_78_105, k141_100_91, k141_94_76